BiGGr 562_50567: Murein Recycling
Organism: Escherichia coli (genome 562.50567)
5 reactions and 5 genes.
The model file names no subsystems; reactions are grouped by the subsystem or pathway that their identifiers have in BiGG, VMH, KEGG or MetaCyc, so a group may be only a fragment of its pathway.

reaction | equation | compartment | EC | gene rule | PMID
N-acetylglucosamine kinase | N-acetyl-D-glucosamine + ATP(4-) => N-acetyl-D-glucosamine 6-phosphate(2-) + ADP(3-) + hydron | cytosol | 2.7.1.59 | DKLOCOCN_03181 | -
L-alanyl-gamma-glutamate epimerase | L-alanyl-D-glutamate(1-) <=> L-alanyl-L-glutamate(1-) | cytosol | 5.1.1.20 | DKLOCOCN_02869 | -
L-alanyl-gamma-L-glutamate peptidase | L-alanyl-L-glutamate(1-) + H2O => L-alanine + L-glutamate(1-) | cytosol | 3.4.13.18 | DKLOCOCN_04113 | -
1,6-anhydrous-N-Acetylmuramate kinase | 1,6-anhydro-N-acetyl-beta-muramate + ATP(4-) + H2O => N-acetyl-beta-muramate 6-phosphate + ADP(3-) + hydron | cytosol | - | DKLOCOCN_02655 | -
D-alanine-D-alanine dipeptidase | D-alanyl-D-alanine zwitterion + H2O => 2 D-alanine | cytosol | 3.4.13.22 | GAP | -

Genes: DKLOCOCN_03181, DKLOCOCN_02869, DKLOCOCN_04113, DKLOCOCN_02655, GAP